One subsystem of AGORA2 Salmonella enterica subsp enterica serovar Enteritidis str 648899 3 17, a genome-scale metabolic model of Salmonella enterica subsp enterica serovar Enteritidis str 648899 3 17, version 2.01: 38 reactions and 40 genes.

1. R07384
   CMP + 2 H+ + Plasmenylethanolamine ⇌ 1-Alkenyl-2-acylglycerol + CDP-ethanolamine(1-)  (cytosol)
   Genes: SEEE9317_RS45215 or WP_000964141.1
   MetaNetX MNXR17268

2. Ethanolamine ammonia-lyase, EC 4.3.1.7
   Ethanolamine → Acetaldehyde + Ammonium  (cytosol)
   Genes: (SEEE9317_RS46245 or WP_000769990.1) or (WP_000372354.1 or SEEE9317_RS46240) or (WP_000423759.1 or SEEE9317_RS28620)
   Rhea 15316; KEGG R00749; MetaNetX MNXR97968

3. Ethanolamine phosphorylase, EC 4.99.1.-
   Ethanolamine + phosphate → (2-Aminoethyl)phosphonate + Hydrogen peroxide  (cytosol)
   Genes: SEEE9317_RS46675 or SEEE9317_RS41575
   MetaNetX MNXR15609

4. glucosamine-1-phosphate N-acetyltransferase, EC 2.3.1.157
   Acetyl-CoA + D-Glucosamine 1-phosphate → N-Acetyl-D-glucosamine 1-phosphate + CoA + H+  (cytosol)
   Genes: 984221.3.329_5_4.peg
   MetaNetX MNXR2417

5. glutamine synthetase (uaaAgld), EC 6.3.1.2
   ATP + Ammonium + Undecaprenyl-diphospho-N-acetylmuramoyl-(N-acetylglucosamine)-L-alanyl-D-glutamyl-L-lysyl-D-alanyl-D-alanine → ADP + H+ + phosphate + Undecaprenyl-diphospho-N-acetylmuramoyl-(N-acetylglucosamine)-L-alanyl-D-glutaminyl-L-lysyl-D-alanyl-D-alanine  (cytosol)
   Genes: SEEE9317_RS30630
   MetaNetX MNXR83019

6. Hexadecanoyl(palmitoyl)-glycerol-3-phosphate O-acyltransferase
   Glycerol 3-phosphate + fa6coa,Iso-C16:0 CoA Isohexadecanoyl-CoA ⇌ 1-hexadecanoyl-sn-glycerol 3-phosphate + CoA  (cytosol)
   Genes: (SEEE9317_RS39495 or WP_001272784.1) or (SEEE9317_RS40985 and SEEE9317_RS38835)
   MetaNetX MNXR80496

7. phosphoglucosamine mutase, EC 5.4.2.10
   D-Glucosamine 1-phosphate ⇌ D-Glucosamine 6-phosphate  (cytosol)
   Genes: 984221.3.3394_3.peg
   MetaNetX MNXR4183

8. Stearoyl-glycerol-3-phosphate O-acyltransferase
   Glycerol 3-phosphate + Stearoyl-CoA (n-C18:0CoA) → 1-octadecanoyl-sn-glycerol 3-phosphate + CoA  (cytosol)
   Genes: (SEEE9317_RS39495 or WP_001272784.1) or (SEEE9317_RS38835 and SEEE9317_RS40985)
   MetaNetX MNXR92341

9. Tetradecanoyl-CoA(myristoyl)-glycerol-3-phosphate O-acyltransferase
   Glycerol 3-phosphate + Tetradecanoyl-CoA (n-C14:0CoA) ⇌ 1-tetradecanoyl-sn-glycerol 3-phosphate + CoA  (cytosol)
   Genes: (WP_001272784.1 or SEEE9317_RS39495) or (SEEE9317_RS40985 and SEEE9317_RS38835)
   MetaNetX MNXR28660

10. dTDP-4-amino-4,6-dideoxy-D-glucose transaminase, EC 2.6.1.59
   dTDP-4-dehydro-6-deoxy-alpha-D-glucose(2-) + L-glutamate → 2-Oxoglutarate + dTDP-4-amino-4,6-dideoxy-D-galactose  (cytosol)
   Genes: SEEE9317_RS32715
   MetaNetX MNXR76035

11. dTDP-4-amino-4,6-dideoxy-D-glucose acetyltransferase, EC 2.3.1.210
   Acetyl-CoA + dTDP-4-amino-4,6-dideoxy-D-galactose → CoA + dTDP-4-acetamido-4,6-dideoxy-D-galactose + H+  (cytosol)
   Genes: SEEE9317_RS32710
   MetaNetX MNXR94268

12. DTDP-4-Dehydrorhamnose 3, 5-Epimerase, EC 5.1.3.13
   dTDP-4-dehydro-6-deoxy-alpha-D-glucose(2-) → dTDP-4-dehydro-6-deoxy-L-mannose(2-)  (cytosol)
   Genes: WP_001523512.1 or SEEE9317_RS25655
   MetaNetX MNXR74752

13. myristoyl-lipoteichoic acid synthesis (n=24), linked, N-acetylglucosamine substituted, EC 2.7.8.-
   Myristoyllipoteichoic acid (n=24), linked, unsubstituted + 24 UDP-N-acetyl-alpha-D-glucosamine(2-) ⇌ 24 H+ + Myristoyllipoteichoic acid (n=24), linked, N-acetyl-D-glucosamine + 24 UDP  (cytosol)
   Genes: SEEE9317_RS32685
   MetaNetX MNXR67455

14. palmitoyl-lipoteichoic acid synthesis (n=24), linked, N-acetylglucosamine substituted, EC 2.7.8.-
   Palmitoyllipoteichoic acid (n=24), linked, unsubstituted + 24 UDP-N-acetyl-alpha-D-glucosamine(2-) ⇌ 24 H+ + Palmitoyllipoteichoic acid (n=24), linked, N-acetyl-D-glucosamine + 24 UDP  (cytosol)
   Genes: SEEE9317_RS32685
   MetaNetX MNXR67454

15. stearoyl-lipoteichoic acid synthesis (n=24), linked, N-acetylglucosamine substituted, EC 2.7.8.-
   Stearoyllipoteichoic acid (n=24), linked, unsubstituted + 24 UDP-N-acetyl-alpha-D-glucosamine(2-) ⇌ 24 H+ + Stearoyllipoteichoic acid (n=24), linked, N-acetyl-D-glucosamine + 24 UDP  (cytosol)
   Genes: SEEE9317_RS32685
   MetaNetX MNXR67456

16. anteisopentadecanoyl-lipoteichoic acid synthesis (n=24), linked, N-acetylglucosamine substituted, EC 2.7.8.-
   Anteisopentadecanoyllipoteichoic acid (n=24), linked, unsubstituted + 24 UDP-N-acetyl-alpha-D-glucosamine(2-) ⇌ Anteisopentadecanoyllipoteichoic acid (n=24), linked, N-acetyl-D-glucosamine + 24 H+ + 24 UDP  (cytosol)
   Genes: SEEE9317_RS32685
   MetaNetX MNXR67461

17. anteisoheptadecanoyl-lipoteichoic acid synthesis (n=24), linked, N-acetylglucosamine substituted, EC 2.7.8.-
   Anteisoheptadecanoyllipoteichoic acid (n=24), linked, unsubstituted + 24 UDP-N-acetyl-alpha-D-glucosamine(2-) ⇌ Anteisoheptadecanoyllipoteichoic acid (n=24), linked, N-acetyl-D-glucosamine + 24 H+ + 24 UDP  (cytosol)
   Genes: SEEE9317_RS32685
   MetaNetX MNXR67458

18. isotetradecanoyl-lipoteichoic acid synthesis (n=24), linked, N-acetylglucosamine substituted, EC 2.7.8.-
   Isotetradecanoyllipoteichoic acid (n=24), linked, unsubstituted + 24 UDP-N-acetyl-alpha-D-glucosamine(2-) ⇌ 24 H+ + Isotetradecanoyllipoteichoic acid (n=24), linked, N-acetyl-D-glucosamine + 24 UDP  (cytosol)
   Genes: SEEE9317_RS32685
   MetaNetX MNXR67459

19. isopentadecanoyl-lipoteichoic acid synthesis (n=24), linked, N-acetylglucosamine substituted, EC 2.7.8.-
   Isopentadecanoyllipoteichoic acid (n=24), linked, unsubstituted + 24 UDP-N-acetyl-alpha-D-glucosamine(2-) ⇌ 24 H+ + Isopentadecanoyllipoteichoic acid (n=24), linked, N-acetyl-D-glucosamine + 24 UDP  (cytosol)
   Genes: SEEE9317_RS32685
   MetaNetX MNXR67460

20. isohexadecanoyl-lipoteichoic acid synthesis (n=24), linked, N-acetylglucosamine substituted, EC 2.7.8.-
   Isohexadecanoyllipoteichoic acid (n=24), linked, unsubstituted + 24 UDP-N-acetyl-alpha-D-glucosamine(2-) ⇌ 24 H+ + Isohexadecanoyllipoteichoic acid (n=24), linked, N-acetyl-D-glucosamine + 24 UDP  (cytosol)
   Genes: SEEE9317_RS32685
   MetaNetX MNXR67462

21. isoheptadecanoyl-lipoteichoic acid synthesis (n=24), linked, N-acetylglucosamine substituted, EC 2.7.8.-
   Isoheptadecanoyllipoteichoic acid (n=24), linked, unsubstituted + 24 UDP-N-acetyl-alpha-D-glucosamine(2-) ⇌ 24 H+ + Isoheptadecanoyllipoteichoic acid (n=24), linked, N-acetyl-D-glucosamine + 24 UDP  (cytosol)
   Genes: SEEE9317_RS32685
   MetaNetX MNXR67457

22. UDP-N-acetylenolpyruvoylglucosamine reductase, EC 1.1.1.158
   H+ + NADPH + UDP-N-acetyl-3-O-(1-carboxyvinyl)-D-glucosamine → NADP+ + UDP-N-acetylmuramate  (cytosol)
   Genes: SEEE9317_RS44405 or WP_000149799.1
   MetaNetX MNXR55988

23. UDP-N-acetylmuramoyl-L-alanine synthetase, EC 6.3.2.8
   L-alanine + ATP + UDP-N-acetylmuramate → ADP + H+ + phosphate + UDP-N-acetylmuramoyl-L-alanine  (cytosol)
   Genes: SEEE9317_RS45235 or (WP_000167211.1 or WP_000919233.1)
   MetaNetX MNXR55986

24. UDP-N-acetylmuramoyl-L-alanyl-D-glutamate synthetase, EC 6.3.2.9
   ATP + D-Glutamate + UDP-N-acetylmuramoyl-L-alanine → ADP + H+ + phosphate + UDP-N-acetylmuramoyl-L-alanyl-D-glutamate  (cytosol)
   Genes: SEEE9317_RS45220
   MetaNetX MNXR5205

25. UDP-N-acetylmuramoyl-L-alanyl-D-glutamate:L-lysine ligase
   ATP + L-lysine + UDP-N-acetylmuramoyl-L-alanyl-D-glutamate ⇌ ADP + H+ + phosphate + UDP-N-acetylmuramoyl-L-alanyl-alpha-D-glutamyl-L-lysine  (cytosol)
   Genes: WP_001574944.1 or SEEE9317_RS36595

26. UDP-N-acetylmuramoyl-L-alanyl-D-glutamyl-meso-2,6-diaminopimelate synthetase, EC 6.3.2.13
   meso-2,6-Diaminoheptanedioate + ATP + UDP-N-acetylmuramoyl-L-alanyl-D-glutamate → ADP + H+ + phosphate + UDP-N-acetylmuramoyl-L-alanyl-D-gamma-glutamyl-meso-2,6-diaminopimelate  (cytosol)
   Genes: SEEE9317_RS45205
   MetaNetX MNXR5186

27. UDP-N-acetylmuramoyl-L-alanyl-D-glutamyl-meso-2,6-diaminopimeloyl-D-alanyl-D-alanine synthetase, EC 6.3.2.15
   D-Alanyl-D-alanine + ATP + UDP-N-acetylmuramoyl-L-alanyl-D-gamma-glutamyl-meso-2,6-diaminopimelate → ADP + H+ + phosphate + UDP-N-acetylmuramoyl-L-alanyl-D-glutamyl-meso-2,6-diaminopimeloyl-D-alanyl-D-alanine  (cytosol)
   MetaNetX MNXR5251

28. phospho-N-acetylmuramoyl-pentapeptide-transferase (meso-2,6-diaminopimelate), EC 2.7.8.13
   Undecaprenyl phosphate + UDP-N-acetylmuramoyl-L-alanyl-D-glutamyl-meso-2,6-diaminopimeloyl-D-alanyl-D-alanine → Undecaprenyl-diphospho-N-acetylmuramoyl-L-alanyl-D-glutamyl-meso-2,6-diaminopimeloyl-D-alanyl-D-alanine + UMP  (cytosol)
   Genes: SEEE9317_RS45215 or WP_000964141.1
   MetaNetX MNXR4101

29. UDP-N-acetylglucosamine-N-acetylmuramyl-(pentapeptide)pyrophosphoryl-undecaprenol N-acetylglucosamine transferase, EC 2.4.1.227
   UDP-N-acetyl-alpha-D-glucosamine(2-) + Undecaprenyl-diphospho-N-acetylmuramoyl-L-alanyl-D-glutamyl-meso-2,6-diaminopimeloyl-D-alanyl-D-alanine → H+ + Undecaprenyl-diphospho-N-acetylmuramoyl-(N-acetylglucosamine)-L-ala-D-glu-meso-2,6-diaminopimeloyl-D-ala-D-ala + UDP  (cytosol)
   Genes: SEEE9317_RS45230 or WP_000016615.1
   MetaNetX MNXR55985

30. glutamine synthetase (uaagmda), EC 6.3.1.2
   ATP + Ammonium + Undecaprenyl-diphospho-N-acetylmuramoyl-(N-acetylglucosamine)-L-ala-D-glu-meso-2,6-diaminopimeloyl-D-ala-D-ala → ADP + H+ + phosphate + Undecaprenyl-diphospho-N-acetylmuramoyl-(N-acetylglucosamine)-L-alanyl-D-glutaminyl-meso-2,6-diaminopimeloyl-D-alanyl-D-alanine  (cytosol)
   Genes: SEEE9317_RS30630
   MetaNetX MNXR83021

31. Peptidoglycan subunit synthesis
   Peptidoglycan polymer (n-1 subunits) + H+ + Undecaprenyl-diphospho-N-acetylmuramoyl-(N-acetylglucosamine)-L-ala-D-glu-meso-2,6-diaminopimeloyl-D-ala-D-ala → Peptidoglycan polymer (n subunits) + CO2 + Undecaprenyl diphosphate  (cytosol)
   Genes: SEEE9317_RS45545 or SEEE9317_RS44760
   MetaNetX MNXR67415

32. undecaprenyl-diphosphatase, EC 3.6.1.27
   H2O + Undecaprenyl diphosphate → H+ + phosphate + Undecaprenyl phosphate  (cytosol)
   Genes: SEEE9317_RS40995 or WP_001281933.1 or WP_001520197.1
   MetaNetX MNXR55989

33. UDP-N-acetylglucosamine:undecaprenylphosphate N-acetylglucosamine -1-phosphate transferase, EC 2.7.8.33
   UDP-N-acetyl-alpha-D-glucosamine(2-) + Undecaprenyl phosphate → UMP + Undecaprenyl diphospho N-acetyl-glucosamine  (cytosol)
   Genes: SEEE9317_RS32685
   MetaNetX MNXR81467

34. phospho-N-acetylmuramoyl-pentapeptide-transferase (gamma-glutamate), EC 2.7.8.13
   UDP-N-acetylmuramoyl-L-alanyl-gamma-D-glutamyl-L-lysyl-D-alanyl-D-alanine + Undecaprenyl phosphate → Undecaprenyl-diphospho-N-acetylmuramoyl-L-alanyl-gamma-D-glutamyl-L-lysyl-D-alanyl-D-alanine + UMP  (cytosol)
   Genes: WP_000964141.1 or SEEE9317_RS45215
   MetaNetX MNXR55822

35. UDP-N-acetylglucosamine-N-acetylmuramyl-(pentapeptide)pyrophosphoryl-undecaprenol N-acetylglucosamine transferase, EC 2.4.1.227
   Undecaprenyl-diphospho-N-acetylmuramoyl-L-alanyl-gamma-D-glutamyl-L-lysyl-D-alanyl-D-alanine + UDP-N-acetyl-alpha-D-glucosamine(2-) → H+ + Undecaprenyl-diphospho-N-acetylmuramoyl-(N-acetylglucosamine)-L-alanyl-gamma-D-glutamyl-L-lysyl-D-alanyl-D-alanine + UDP  (cytosol)
   Genes: WP_000016615.1 or SEEE9317_RS45230
   MetaNetX MNXR55984

36. glutamine synthetase (uaaGgla), EC 6.3.1.2
   ATP + Ammonium + Undecaprenyl-diphospho-N-acetylmuramoyl-(N-acetylglucosamine)-L-alanyl-gamma-D-glutamyl-L-lysyl-D-alanyl-D-alanine → ADP + H+ + phosphate + Undecaprenyl-diphospho-N-acetylmuramoyl-(N-acetylglucosamine)-L-alanyl-D-isoglutaminyl-L-lysyl-D-alanyl-D-alanine  (cytosol)
   Genes: SEEE9317_RS30630
   MetaNetX MNXR83020

37. Undecaprenyl diphosphate synthase, EC 2.5.1.31
   Farnesyl diphosphate + 8 Isopentenyl diphosphate → 8 Diphosphate + Undecaprenyl diphosphate  (cytosol)
   Genes: SEEE9317_RS45700
   MetaNetX MNXR55990

38. URFGTT, EC 2.1.1.-
   2-Octaprenyl-6-methoxy-1,4-benzoquinone + S-Adenosyl-L-methionine → 2-Octaprenyl-3-methyl-6-methoxy-1,4-benzoquinone + S-Adenosyl-L-homocysteine + H+  (cytosol)
   Genes: 984221.3.1738_13.peg
   MetaNetX MNXR56039

Subsystem: Cell wall biosynthesis